MAG9 (Sahak212/metabolic_models): CMP-N-acetylneuraminate biosynthesis II (bacteria)
Organism: an organism or community that the file does not name
4 reactions and 2 genes.

1. phosphoenolpyruvate:N-acetyl-D-mannosamine C-(1-carboxyvinyl)transferase (phosphate-hydrolysing, 2-carboxy-2-oxoethyl-forming) (rxn01316_c0), EC 2.5.1.56, 4.1.3.19
   H2O + Phosphoenolpyruvate + N-Acetyl-D-mannosamine -> Phosphate + Neu5Ac  (cytosol)
   Genes: contig_147_pilon_pilon_108314_109387
   KEGG R01804; MetaNetX MNXR95297

2. phosphoenolpyruvate:N-acetyl-D-mannosamine-6-phosphate C-(1-carboxyvinyl)transferase (phosphate-hydrolysing, 2-carboxy-2-oxoethyl-forming) (rxn03064_c0), EC 2.5.1.56, 4.1.3.19
   H2O + H+ + Phosphoenolpyruvate + N-Acetylmannosamine 6-phosphate -> Phosphate + N-Acetylneuraminate 9-phosphate  (cytosol)
   Genes: contig_147_pilon_pilon_108314_109390
   KEGG R04435; MetaNetX MNXR108888

3. phosphoenolpyruvate:N-acetyl-D-mannosamine C-(1-carboxyvinyl)transferase (phosphate-hydrolysing, 2-carboxy-2-oxoethyl-forming) (rxn15254_c0), EC 2.5.1.56, 4.1.3.19
   H2O + Phosphoenolpyruvate + N-Acetyl-D-mannosamine -> Phosphate + 5-acetamido-3,5-dideoxy-D-glycero-alpha-D-galacto-non-2-ulopyranosonate  (cytosol)
   Genes: contig_147_pilon_pilon_108314_109387

4. phosphoenolpyruvate:N-acetyl-D-mannosamine C-(1-carboxyvinyl)transferase (phosphate-hydrolysing, 2-carboxy-2-oxoethyl-forming) (rxn15255_c0), EC 2.5.1.56, 4.1.3.19
   H2O + Phosphoenolpyruvate + N-Acetyl-D-mannosamine -> Phosphate + 5-acetamido-3,5-dideoxy-D-glycero-beta-D-galacto-non-2-ulopyranosonate  (cytosol)
   Genes: contig_147_pilon_pilon_108314_109387

Genes: contig_147_pilon_pilon_108314_109387, contig_147_pilon_pilon_108314_109390